Path2Models BMID000000141566: Cysteine and methionine metabolism
Organism: Mycobacterium tuberculosis RGTB327
23 reactions and 22 genes.
The model assigns no subsystems; reactions are grouped by the KEGG pathway of their KEGG reaction, so a group may be only a fragment of its pathway. Arrows are two-way because the pipeline did not curate directions.

1. L-serine hydro-lyase (adding homocysteine; L-cystathionine-forming) (MNXR1363_i), EC 4.2.1.22
   H2O + L-cystathionine dizwitterion <-> homocysteine zwitterion + L-serine  (intracellular)
   Genes: MRGA327_06725

2. O4-succinyl-L-homoserine:hydrogen sulfide S-(3-amino-3-carboxypropyl)transferase (MNXR32404_i), EC 2.5.1.-, 2.5.1.48, 4.2.99.9
   O-succinyl-L-homoserinate(1-) + hydrogen sulfide <-> homocysteine zwitterion + succinate(2-)  (intracellular)
   Genes: MRGA327_02470

3. L-cystathionine L-homocysteine-lyase (deaminating; pyruvate-forming) (MNXR1361_i), EC 4.4.1.8
   H2O + L-cystathionine dizwitterion <-> homocysteine zwitterion + NH4(+) + pyruvate  (intracellular)
   Genes: MRGA327_00485 or MRGA327_14120

4. 5-Methyltetrahydropteroyltri-L-glutamate:L-homocysteine S-methyltransferase (MNXR7613_i), EC 2.1.1.14
   homocysteine zwitterion + 5-methyltetrahydropteroyltri-L-glutamate(4-) <-> tetrahydropteroyltri-L-glutamate(4-) + L-methionine zwitterion  (intracellular)
   Genes: MRGA327_07090 or MRGA327_15160

5. ATP:L-methionine S-adenosyltransferase (MNXR3487_i), EC 2.5.1.6
   H2O + ATP + L-methionine zwitterion <-> diphosphate(3-) + S-adenosyl-L-methionine + phosphate  (intracellular)
   Genes: MRGA327_08720

6. S-Adenosyl-L-methionine:L-homocysteine S-methyltransferase (MNXR2929_i), EC 2.1.1.-, 2.1.1.10
   H(+) + S-adenosyl-L-homocysteine + L-methionine zwitterion <-> homocysteine zwitterion + S-adenosyl-L-methionine  (intracellular)
   Genes: MRGA327_15160 or MRGA327_07090

7. 5-Methyltetrahydrofolate:L-homocysteine S-methyltransferase (MNXR3495_i), EC 2.1.1.13, 2.1.1.14
   L-methionine zwitterion + (6S)-5,6,7,8-tetrahydrofolate <-> homocysteine zwitterion + 5-methyltetrahydrofolate(2-)  (intracellular)
   Genes: MRGA327_07090 or MRGA327_15160

8. Trimethylaminoacetate:L-homosysteine S-methyltransferase (MNXR949_i), EC 2.1.1.5
   homocysteine zwitterion + betaine <-> N,N-dimethylglycine zwitterion + L-methionine zwitterion  (intracellular)
   Genes: MRGA327_07090 or MRGA327_15160

9. L-Cystine L-Cysteine-lyase (deaminating) (MNXR1351_i), EC 4.4.1.1, 4.4.1.8
   H2O + L-cystine zwitterion <-> NH4(+) + pyruvate + 3-disulfanyl-L-alanine zwitterion  (intracellular)
   Genes: MRGA327_00485 or MRGA327_14120

10. L-Cysteine hydrogen-sulfide-lyase (deaminating; pyruvate-forming) (MNXR32753_i), EC 4.1.99.1, 4.4.1.1, 4.4.1.8
   H2O + L-cysteine zwitterion <-> H(+) + NH4(+) + pyruvate + hydrogen sulfide  (intracellular)
   Genes: MRGA327_00485 or MRGA327_14120

11. O3-acetyl-L-serine:hydrogen-sulfide 2-amino-2-carboxyethyltransferase (MNXR30965_i), EC 2.5.1.47, 2.5.1.49, 2.5.1.65, 4.2.99.8
   acetate + L-cysteine zwitterion <-> O-acetyl-L-serine zwitterion + hydrogen sulfide  (intracellular)
   Genes: MRGA327_05335 or MRGA327_08375 or MRGA327_14380 or MRGA327_22690

12. acetyl-CoA:L-serine O-acetyltransferase (MNXR4808_i), EC 2.3.1.30
   CoA + O-acetyl-L-serine zwitterion <-> acetyl-CoA(4-) + L-serine  (intracellular)
   Genes: MRGA327_14385

13. Acetyl-CoA:L-homoserine O-acetyltransferase (MNXR3046_i), EC 2.3.1.31
   CoA + O-acetyl-L-homoserine zwitterion <-> acetyl-CoA(4-) + L-homoserine zwitterion  (intracellular)
   Genes: MRGA327_20600

14. L-Homoserine:NAD+ oxidoreductase (MNXR3044_i), EC 1.1.1.3
   H(+) + NADH(2-) + L-aspartate 4-semialdehyde <-> L-homoserine zwitterion + NAD(+)  (intracellular)
   Genes: MRGA327_08110

15. L-homoserine:NADP+ oxidoreductase (MNXR3045_i), EC 1.1.1.3
   H(+) + L-aspartate 4-semialdehyde + NADPH <-> L-homoserine zwitterion + NADP(+)  (intracellular)
   Genes: MRGA327_08110

16. L-Aspartate-4-semialdehyde:NADP+ oxidoreductase (phosphorylating) (MNXR832_i), EC 1.2.1.11
   H(+) + 4-phosphonato-L-aspartic acid(2-) + NADPH <-> L-aspartate 4-semialdehyde + NADP(+) + phosphate  (intracellular)
   Genes: MRGA327_22840

17. L-Serine hydro-lyase (MNXR4815_i), EC 4.3.1.17
   2-aminoacrylic acid + H2O <-> L-serine  (intracellular)
   Genes: MRGA327_00450

18. O3-Acetyl-L-serine acetate-lyase (adding hydrogen sulfide) (MNXR1354_i), EC 2.5.1.47, 2.5.1.48
   H(+) + S-sulfo-L-cysteine + acetate <-> trioxidosulfanidosulfate(1-) + O-acetyl-L-serine zwitterion  (intracellular)
   Genes: MRGA327_08375

19. 3-Mercaptopyruvate:cyanide sulfurtransferase (MNXR5885_i), EC 2.8.1.2
   pyruvate + trioxidosulfanidosulfate(1-) <-> 3-mercaptopyruvate + HSO(3)(-)  (intracellular)
   Genes: MRGA327_05110 or MRGA327_14105 or MRGA327_19170

20. ATP:L-aspartate 4-phosphotransferase (MNXR861_i), EC 2.7.2.4
   ATP + L-aspartate(1-) <-> 4-phosphonato-L-aspartic acid(2-) + ADP  (intracellular)
   Genes: MRGA327_22845

21. S-methyl-5'-thioadenosine:phosphate S-methyl-5-thio-alpha-D-ribosyl-transferase (MNXR3639_i), EC 2.4.2.28
   adenine + S-methyl-5-thio-alpha-D-ribose 1-phosphate(2-) <-> 5'-S-methyl-5'-thioadenosine + phosphate  (intracellular)
   Genes: MRGA327_03380

22. S-adenosylmethioninamine:putrescine 3-aminopropyltransferase (MNXR4892_i), EC 2.5.1.16
   H(+) + spermidine(3+) + 5'-S-methyl-5'-thioadenosine <-> putrescine + S-adenosylmethioninaminium  (intracellular)
   Genes: MRGA327_16015

23. S-adenosylmethioninamine:spermidine 3-aminopropyltransferase (MNXR4895_i), EC 2.5.1.16, 2.5.1.22
   H(+) + 5'-S-methyl-5'-thioadenosine + spermine(4+) <-> spermidine(3+) + S-adenosylmethioninaminium  (intracellular)
   Genes: MRGA327_16015